HS (PaulineGHG/aucomana), a genome-scale metabolic model of an organism or community that the file does not name: subsystems with one or two reactions (part 1 of 7)

L-malate degradation II
1. malate dehydrogenase (oxaloacetate-decarboxylating) (1.1.1.39-RXN)
   (S)-malate + NAD+ => pyruvate + CO2 + NADH  (cytosol)
   Genes: CP000802_1_1557

L-carnitine degradation III
1. malate dehydrogenase (oxaloacetate-decarboxylating) (1.1.1.39-RXN)
   (S)-malate + NAD+ => pyruvate + CO2 + NADH  (cytosol)
   Genes: CP000802_1_1557

phosphatidate biosynthesis (yeast)
1. NAD-dependent glycerol-3-phosphate dehydrogenase (1.1.1.8-RXN)
   glycerone phosphate + NADH + H+ => sn-glycerol 3-phosphate + NAD+  (cytosol)
   Genes: CP000802_1_3822

glycerol-3-phosphate shuttle
1. NAD-dependent glycerol-3-phosphate dehydrogenase (1.1.1.8-RXN)
   glycerone phosphate + NADH + H+ => sn-glycerol 3-phosphate + NAD+  (cytosol)
   Genes: CP000802_1_3822
2. sn-glycerol-3-phosphate dehydrogenase (anaerobic), K-small (RXN-15745)
   an electron-transfer quinone + sn-glycerol 3-phosphate => an electron-transfer quinol + glycerone phosphate  (cytosol)
   Genes: (CP000802_1_2372) or (CP000802_1_3625) or (CP000802_1_2373) or (CP000802_1_2374)

D-malate degradation
1. (R)-Malate:NAD+ oxidoreductase (decarboxylating) (1.1.1.83-RXN)
   (R)-malate + NAD+ => pyruvate + NADH + CO2  (cytosol)
   Genes: CP000802_1_1879

quinate degradation I
1. NAD(P)+-independent quinate dehydrogenase (1.1.99.25-RXN)
   L-quinate + a quinone => 3-dehydroquinate + a quinol  (cytosol)
   Genes: CP000802_1_1767
2. 3-dehydroquinate dehydratase, type I (3-DEHYDROQUINATE-DEHYDRATASE-RXN)
   3-dehydroquinate <=> 3-dehydroshikimate + H2O  (cytosol)
   Genes: CP000802_1_1768

anthranilate degradation I (aerobic)
1. Anthranilate,NADH:oxygen oxidoreductase (1,2-hydroxylating, (1.14.12.1-RXN)
   anthranilate + dioxygen + NAD(P)H + 3 H+ => catechol + CO2 + ammonium + NAD(P)+  (cytosol)
   Genes: CP000802_1_2695

2-nitrobenzoate degradation II
1. Anthranilate,NADH:oxygen oxidoreductase (1,2-hydroxylating, (1.14.12.1-RXN)
   anthranilate + dioxygen + NAD(P)H + 3 H+ => catechol + CO2 + ammonium + NAD(P)+  (cytosol)
   Genes: CP000802_1_2695

NADPH to cytochrome c oxidase via plastocyanin
1. ferredoxin--NADP(+) reductase (1.18.1.2-RXN)
   NADP+ + H+ + 2 a reduced ferredoxin [iron-sulfur] cluster <=> 2 an oxidized ferredoxin [iron-sulfur] cluster + NADPH  (extracellular)
   Genes: CP000802_1_4154
2. RXN1YI0-22
   dioxygen [extracellular] + 4 a reduced plastocyanin [cytosol] + 8 H+ [extracellular] => 4 H+ [cytosol] + 2 H2O [extracellular] + 4 an oxidized plastocyanin [cytosol]
   Genes: (CP000802_1_1370) or (CP000802_1_4559)

photosynthesis light reactions
1. ferredoxin--NADP(+) reductase (1.18.1.2-RXN)
   NADP+ + H+ + 2 a reduced ferredoxin [iron-sulfur] cluster <=> 2 an oxidized ferredoxin [iron-sulfur] cluster + NADPH  (extracellular)
   Genes: CP000802_1_4154
2. RXN-15479
   an oxidized ferredoxin [iron-sulfur] cluster [extracellular] + hν [cytosol] + a reduced plastocyanin [cytosol] => an oxidized plastocyanin [cytosol] + a reduced ferredoxin [iron-sulfur] cluster [extracellular]
   Genes: CP000802_1_1746

oxalate degradation III
1. formate dehydrogenase-O (1.2.1.2-RXN)
   formate + NAD+ <=> CO2 + NADH  (cytosol)
   Genes: (CP000802_1_4122) or (CP000802_1_1551) or (CP000802_1_4323) or (CP000802_1_1007) or (CP000802_1_1578) or (CP000802_1_3780) or (CP000802_1_1078) or (CP000802_1_1553) or (CP000802_1_4120) or (CP000802_1_4123) or (CP000802_1_1552) or (CP000802_1_4121)
2. Oxalyl-CoA carboxy-lyase (OXALYL-COA-DECARBOXYLASE-RXN)
   H+ + oxalyl-CoA => CO2 + formyl-CoA  (cytosol)
   Genes: CP000802_1_2499

oxalate degradation VI
1. formate dehydrogenase-O (1.2.1.2-RXN)
   formate + NAD+ <=> CO2 + NADH  (cytosol)
   Genes: (CP000802_1_4122) or (CP000802_1_1551) or (CP000802_1_4323) or (CP000802_1_1007) or (CP000802_1_1578) or (CP000802_1_3780) or (CP000802_1_1078) or (CP000802_1_1553) or (CP000802_1_4120) or (CP000802_1_4123) or (CP000802_1_1552) or (CP000802_1_4121)
2. Oxalyl-CoA carboxy-lyase (OXALYL-COA-DECARBOXYLASE-RXN)
   H+ + oxalyl-CoA => CO2 + formyl-CoA  (cytosol)
   Genes: CP000802_1_2499

formate oxidation to CO2
1. formate dehydrogenase-O (1.2.1.2-RXN)
   formate + NAD+ <=> CO2 + NADH  (cytosol)
   Genes: (CP000802_1_4122) or (CP000802_1_1551) or (CP000802_1_4323) or (CP000802_1_1007) or (CP000802_1_1578) or (CP000802_1_3780) or (CP000802_1_1078) or (CP000802_1_1553) or (CP000802_1_4120) or (CP000802_1_4123) or (CP000802_1_1552) or (CP000802_1_4121)

reductive acetyl coenzyme A pathway II (autotrophic methanogens)
1. carbon-monoxide dehydrogenase (ferredoxin) (1.2.7.4-RXN)
   H2O + 2 an oxidized ferredoxin [iron-sulfur] cluster + carbon monoxide <=> CO2 + 2 a reduced ferredoxin [iron-sulfur] cluster + 2 H+  (cytosol)
   Genes: (CP000802_1_3023) or (CP000802_1_0974)
2. formylmethanofuran dehydrogenase (FORMYLMETHANOFURAN-DEHYDROGENASE-RXN)
   H2O + 2 an oxidized ferredoxin [iron-sulfur] cluster + a formylmethanofuran <=> a methanofuran + H+ + 2 a reduced ferredoxin [iron-sulfur] cluster + CO2  (cytosol)
   Genes: CP000802_1_1747

carbon tetrachloride degradation II
1. carbon-monoxide dehydrogenase (ferredoxin) (1.2.7.4-RXN)
   H2O + 2 an oxidized ferredoxin [iron-sulfur] cluster + carbon monoxide <=> CO2 + 2 a reduced ferredoxin [iron-sulfur] cluster + 2 H+  (cytosol)
   Genes: (CP000802_1_3023) or (CP000802_1_0974)
2. Formate:NADP+ oxidoreductase (FORMATE-DEHYDROGENASE-NADP+-RXN)
   formate + NADP+ <=> CO2 + NADPH  (cytosol)
   Genes: CP000802_1_3033

hydrogen production VI
1. carbon-monoxide dehydrogenase (ferredoxin) (1.2.7.4-RXN)
   H2O + 2 an oxidized ferredoxin [iron-sulfur] cluster + carbon monoxide <=> CO2 + 2 a reduced ferredoxin [iron-sulfur] cluster + 2 H+  (cytosol)
   Genes: (CP000802_1_3023) or (CP000802_1_0974)
2. H2 oxidizing hydrogenase (HYDROG-RXN)
   H2 + 2 an oxidized ferredoxin [iron-sulfur] cluster <=> 2 a reduced ferredoxin [iron-sulfur] cluster + 2 H+  (cytosol)
   Genes: (CP000802_1_3175) or (CP000802_1_2851) or (CP000802_1_2848) or (CP000802_1_2846) or (CP000802_1_2847) or (CP000802_1_3172) or (CP000802_1_1077) or (CP000802_1_1076) or (CP000802_1_2840)

L-valine degradation III (oxidative Stickland reaction)
1. branched-chain-amino-acid transaminase (BRANCHED-CHAINAMINOTRANSFERVAL-RXN)
   L-valine + 2-oxoglutarate <=> L-glutamate + 3-methyl-2-oxobutanoate  (cytosol)
   Genes: CP000802_1_3987
2. 2-ketoisovalerate ferredoxin reductase (1.2.7.7-RXN)
   3-methyl-2-oxobutanoate + coenzyme A + 2 an oxidized ferredoxin [iron-sulfur] cluster <=> CO2 + 2 a reduced ferredoxin [iron-sulfur] cluster + H+ + isobutanoyl-CoA  (cytosol)
   Genes: CP000802_1_2335

uracil degradation I (reductive)
1. 5,6-Dihydrouracil:NADP+ oxidoreductase (1.3.1.2-RXN)
   5,6-dihydrouracil + NADP+ <=> uracil + NADPH + H+  (cytosol)
   Genes: CP000802_1_2271
2. dihydropyrimidinase (DIHYDROPYRIMIDINASE-RXN)
   H2O + 5,6-dihydrouracil <=> H+ + 3-ureidopropanoate  (cytosol)
   Genes: CP000802_1_3028

benzoyl-CoA degradation II (anaerobic)
1. benzoyl-CoA reductase (1.3.99.15-RXN)
   benzoyl-CoA + 2 a reduced ferredoxin [iron-sulfur] cluster + 2 ATP + 2 H2O => cyclohex-1,5-diene-1-carbonyl-CoA + 2 an oxidized ferredoxin [iron-sulfur] cluster + 2 ADP + 2 phosphate  (cytosol)
   Genes: (CP000802_1_4562) or (CP000802_1_4561)

benzoyl-CoA degradation III (anaerobic)
1. benzoyl-CoA reductase (1.3.99.15-RXN)
   benzoyl-CoA + 2 a reduced ferredoxin [iron-sulfur] cluster + 2 ATP + 2 H2O => cyclohex-1,5-diene-1-carbonyl-CoA + 2 an oxidized ferredoxin [iron-sulfur] cluster + 2 ADP + 2 phosphate  (cytosol)
   Genes: (CP000802_1_4562) or (CP000802_1_4561)

tetrahydropteridine recycling
1. L-Phenylalanine,tetrahydrobiopterin:oxygen oxidoreductase (RXN-14206)
   a 4a-hydroxytetrahydropteridine => H2O + a 6,7-dihydropteridine  (cytosol)
   Genes: CP000802_1_0833
2. oxygen-insensitive NAD(P)H nitroreductase (1.5.1.34-RXN)
   a 6,7-dihydropteridine + NAD(P)H + H+ => a 5,6,7,8-tetrahydropteridine + NAD(P)+  (cytosol)
   Genes: (CP000802_1_2695) or (CP000802_1_0624)

nitrate reduction IV (dissimilatory)
1. cytochrome c-type protein napC (NITRATE-REDUCTASE-CYTOCHROME-RXN)
   nitrate + 2 a reduced [NapC protein] + 2 H+ => H2O + 2 an oxidized [NapC protein] + nitrite  (extracellular)
   Genes: (CP000802_1_2329) or (CP000802_1_1543) or (CP000802_1_2333) or (CP000802_1_2331) or (CP000802_1_2330) or (CP000802_1_2332) or (CP000802_1_1962) or (CP000802_1_2334) or (CP000802_1_1328) or (CP000802_1_1331) or (CP000802_1_1330) or (CP000802_1_1329) or (CP000802_1_1546) or (CP000802_1_1102) or (CP000802_1_1544) or (CP000802_1_1545) or (CP000802_1_4315)
2. formate-dependent cytochrome c nitrite reductase, c552 subunit (1.7.2.2-RXN)
   nitrite + 8 H+ + 6 a reduced c-type cytochrome => ammonium + 2 H2O + 6 an oxidized c-type cytochrome  (extracellular)
   Genes: (CP000802_1_4314) or (CP000802_1_4315) or (CP000802_1_4316)

assimilatory sulfate reduction I
1. phosphoadenosine phosphosulfate reductase (1.8.4.8-RXN)
   3'-phosphoadenylyl-sulfate + a reduced thioredoxin => adenosine 3',5'-bisphosphate + an oxidized thioredoxin + sulfite + 2 H+  (cytosol)
   Genes: (CP000802_1_0653) or (CP000802_1_2893)
2. sulfite reductase (SULFITE-REDUCT-RXN)
   sulfite + 3 NADPH + 5 H+ => hydrogen sulfide + 3 H2O + 3 NADP+  (cytosol)
   Genes: (CP000802_1_2894) or (CP000802_1_2895)

ascorbate glutathione cycle
1. rxn02280 (RXN-3523)
   2 monodehydroascorbate radical => L-ascorbate + dehydroascorbate + 2 H+  (cytosol)
2. Glutathione:dehydroascorbate oxidoreductase (1.8.5.1-RXN)
   dehydroascorbate + 2 glutathione => L-ascorbate + glutathione disulfide  (cytosol)
   Genes: CP000802_1_0949

coenzyme B/coenzyme M regeneration I (methanophenazine-dependent)
1. Coenzyme B:coenzyme M:methanophenazine oxidoreductase (1.8.98.1-RXN)
   CoB-CoM heterodisulfide + dihydromethanophenazine => coenzyme B + coenzyme M + methanophenazine  (cytosol)
   Genes: CP000802_1_0360

fructose degradation
1. 1-phosphofructokinase (1PFRUCTPHOSN-RXN)
   ATP + β-D-fructofuranose 1-phosphate => H+ + ADP + β-D-fructose 1,6-bisphosphate  (cytosol)
   Genes: CP000802_1_2294

phosphopantothenate biosynthesis III (archaebacteria)
1. 3-methyl-2-oxobutanoate hydroxymethyltransferase (RXN-15635)
   5,10-methylene-tetrahydromethanopterin + 3-methyl-2-oxobutanoate + H2O => 2-dehydropantoate + tetrahydromethanopterin  (cytosol)
   Genes: CP000802_1_0138
2. 2-dehydropantoate 2-reductase (2-DEHYDROPANTOATE-REDUCT-RXN)
   H+ + 2-dehydropantoate + NADPH => (R)-pantoate + NADP+  (cytosol)
   Genes: CP000802_1_0496

2-oxobutanoate degradation II
1. 2-ketobutyrate synthase (2-OXOBUTYRATE-SYNTHASE-RXN)
   2-oxobutanoate + 2 an oxidized ferredoxin [iron-sulfur] cluster + coenzyme A <=> propanoyl-CoA + 2 a reduced ferredoxin [iron-sulfur] cluster + CO2 + H+  (cytosol)
   Genes: CP000802_1_2335

ubiquinol-9 biosynthesis (eukaryotic)
1. 3-demethylubiquinone-9 3-O-methyltransferase (2.1.1.64-RXN)
   S-adenosyl-L-methionine + 3-demethylubiquinol-9 => H+ + ubiquinol-9 + S-adenosyl-L-homocysteine  (cytosol)
   Genes: CP000802_1_2158 and CP000802_1_2362
2. 4-hydroxybenzoate polyprenyl transferase (2.5.1.39-RXN)
   all-trans-nonaprenyl diphosphate + 4-Hydroxybenzoate => 4-hydroxy-3-nonaprenylbenzoate + diphosphate  (cytosol)
   Genes: CP000802_1_4280

cyclopropane fatty acid (CFA) biosynthesis
1. cyclopropane-fatty-acyl-phospholipid synthase (2.1.1.79-RXN)
   S-adenosyl-L-methionine + a [phospholipid] cis-olefinic fatty acid => a [phospholipid] fatty acid containing cyclopropane + S-adenosyl-L-homocysteine + H+  (cytosol)
   Genes: CP000802_1_1733

peptidoglycan biosynthesis III (mycobacteria)
1. undecaprenyldiphospho-muramoylpentapeptide beta-N-acetylglucosaminyltransferase (RXN-11029)
   decaprenyl-diphospho-N-acetylmuramoyl-pentapeptide + UDP-N-acetyl-α-D-glucosamine => H+ + decaprenyl-pyrophosphoryl-(N-acetylglucosamine)-N-acetylmuramyl-(pentapeptide) + UDP  (cytosol)
   Genes: CP000802_1_0096
2. penicillin-binding protein 1B (2.4.1.129-RXN)
   2 ditrans,octacis-undecaprenyldiphospho-[(N-acetyl-β-D-glucosaminyl)-(1,4)-]-N-acetyl-α-D-muramoyl-L-alanyl-γ-D-glutamyl-meso-2,6-diaminopimeloyl-D-alanyl-D-alanine => di-trans,octa-cis-undecaprenyl diphosphate + ditrans,octacis-undecaprenyldiphospho-[(N-acetyl-β-D-glucosaminyl)-(1,4)-]-N-acetyl-α-D-muramoyl-L-alanyl-γ-D-glutamyl-meso-2,6-diaminopimeloyl-D-alanyl-D-alanine  (cytosol)
   Genes: (CP000802_1_0152) or (CP000802_1_3403) or (CP000802_1_0090) or (CP000802_1_3593)

heparan sulfate biosynthesis
1. UDP-N-acetyl-D-glucosamine:beta-D-glucuronosyl-(1->4)-N-acetyl-alpha-D-glucosaminyl-proteoglycan 4-alpha-N-acetylglucosaminyltransferase (2.4.1.224-RXN)
   UDP-N-acetyl-α-D-glucosamine + a 3-O-[β-D-GlcA-(1→3)-α-D-GlcNAc-(1→4)-β-D-GlcA-(1→3)-β-D-Gal-(1→3)-β-D-Gal-(1→4)-β-D-Xyl]-L-seryl-[protein] => UDP + a 3-O-[α-D-GlcNAc-(1→4)-β-D-GlcA-(1→3)-α-D-GlcNAc-(1→4)-β-D-GlcA-(1→3)-β-D-Gal-(1→3)-β-D-Gal-(1→4)-β-D-Xyl]-L-seryl-[protein] + H+  (cytosol)
   Genes: CP000802_1_1081

protein N-glycosylation initial phase (eukaryotic)
1. GDP-Man:DolP mannosyltransferase (2.4.1.83-RXN)
   GDP-α-D-mannose + a dolichyl phosphate => a dolichyl β-D-mannosyl phosphate + GDP  (cytosol)
   Genes: CP000802_1_2391

protein O-mannosylation I (yeast)
1. GDP-Man:DolP mannosyltransferase (2.4.1.83-RXN)
   GDP-α-D-mannose + a dolichyl phosphate => a dolichyl β-D-mannosyl phosphate + GDP  (cytosol)
   Genes: CP000802_1_2391

protein O-mannosylation III (mammals, core M3)
1. GDP-Man:DolP mannosyltransferase (2.4.1.83-RXN)
   GDP-α-D-mannose + a dolichyl phosphate => a dolichyl β-D-mannosyl phosphate + GDP  (cytosol)
   Genes: CP000802_1_2391

protein O-mannosylation II (mammals, core M1 and core M2)
1. GDP-Man:DolP mannosyltransferase (2.4.1.83-RXN)
   GDP-α-D-mannose + a dolichyl phosphate => a dolichyl β-D-mannosyl phosphate + GDP  (cytosol)
   Genes: CP000802_1_2391

plastoquinol-9 biosynthesis II
1. 4-hydroxybenzoate polyprenyl transferase (2.5.1.39-RXN)
   all-trans-nonaprenyl diphosphate + 4-Hydroxybenzoate => 4-hydroxy-3-nonaprenylbenzoate + diphosphate  (cytosol)
   Genes: CP000802_1_4280
2. Phenylacrylic acid decarboxylase (RXN-9238)
   4-hydroxy-3-nonaprenylbenzoate + H+ => 2-nonaprenylphenol + CO2  (cytosol)
   Genes: CP000802_1_4065

streptomycin biosynthesis
1. L-Glutamine:2,4,6/3,5-pentahydroxycyclohexanone aminotransferase (2.6.1.50-RXN)
   scyllo-inosose + L-glutamine <=> 1-amino-1-deoxy-scyllo-inositol + 2-oxoglutaramate  (cytosol)
   Genes: CP000802_1_2387
2. phosphoglucomutase, alpha-D-glucose phosphate-specific (PHOSPHOGLUCMUT-RXN)
   α-D-glucopyranose 1-phosphate <=> D-glucopyranose 6-phosphate  (cytosol)
   Genes: CP000802_1_0733

glycerol degradation V
1. glycerol dehydrogenase (GLYCDEH-RXN)
   glycerol + NAD+ <=> H+ + dihydroxyacetone + NADH  (cytosol)
   Genes: CP000802_1_4179
2. PTS-dependent dihydroxyacetone kinase (2.7.1.121-RXN)
   phosphoenolpyruvate + dihydroxyacetone => pyruvate + glycerone phosphate  (cytosol)
   Genes: CP000802_1_1296

tRNA splicing I
1. 2'-phospho-[ligated tRNA]:NAD+ phosphotransferase (2.7.1.160-RXN)
   a 2'-phospho-[ligated tRNA] + NAD+ => ADP ribose 1'',2''-cyclic phosphate + nicotinamide + a spliced tRNA  (cytosol)
   Genes: CP000802_1_4558

NAD biosynthesis III (from nicotinamide)
1. nicotinamide-nucleotide adenylyltransferase (2.7.7.1-RXN)
   H+ + β-nicotinamide D-ribonucleotide + ATP => NAD+ + diphosphate  (cytosol)
   Genes: CP000802_1_4623

NAD salvage pathway IV (from nicotinamide riboside)
1. nicotinamide-nucleotide adenylyltransferase (2.7.7.1-RXN)
   H+ + β-nicotinamide D-ribonucleotide + ATP => NAD+ + diphosphate  (cytosol)
   Genes: CP000802_1_4623

lipid A-core biosynthesis (P. gingivalis)
1. CTP:sn-glycerol-3-phosphate cytidylyltransferase (2.7.7.39-RXN)
   sn-glycerol 3-phosphate + CTP + H+ => diphosphate + CDP-glycerol  (cytosol)
   Genes: CP000802_1_3227

malonate decarboxylase activation
1. triphosphoribosyl-dephospho-CoA synthase (2.7.8.25-RXN)
   3'-dephospho-CoA + ATP => 2'-(5''-triphospho-α-D-ribosyl)-3'-dephospho-CoA + adenine  (cytosol)
   Genes: CP000802_1_0663

L-selenocysteine biosynthesis II (archaea and eukaryotes)
1. selenide, water dikinase (2.7.9.3-RXN)
   H2O + selenide + ATP => selenophosphate + phosphate + AMP  (cytosol)
   Genes: CP000802_1_1840
2. seryl-tRNA synthetase (RXN0-2161)
   a tRNAsec + L-serine + ATP => an L-seryl-[tRNAsec] + diphosphate + AMP  (cytosol)
   Genes: CP000802_1_0995

quinate degradation II
1. Quinate:NAD+ 5-oxidoreductase (QUINATE-5-DEHYDROGENASE-RXN)
   L-quinate + NAD(P)+ => 3-dehydroquinate + NAD(P)H + H+  (cytosol)
   Genes: CP000802_1_1767
2. 3-dehydroquinate dehydratase, type I (3-DEHYDROQUINATE-DEHYDRATASE-RXN)
   3-dehydroquinate <=> 3-dehydroshikimate + H2O  (cytosol)
   Genes: CP000802_1_1768

gallate biosynthesis
1. 3-dehydroquinate dehydratase, type I (3-DEHYDROQUINATE-DEHYDRATASE-RXN)
   3-dehydroquinate <=> 3-dehydroshikimate + H2O  (cytosol)
   Genes: CP000802_1_1768

3-dehydroquinate biosynthesis I
1. 3-deoxy-7-phosphoheptulonate synthase, Trp-sensitive (DAHPSYN-RXN)
   H2O + D-erythrose 4-phosphate + phosphoenolpyruvate <=> 3-deoxy-D-arabino-heptulosonate 7-phosphate + phosphate  (cytosol)
   Genes: (CP000802_1_2748) or (CP000802_1_0805) or (CP000802_1_1777)
2. 3-dehydroquinate synthase (3-DEHYDROQUINATE-SYNTHASE-RXN)
   3-deoxy-D-arabino-heptulosonate 7-phosphate => 3-dehydroquinate + phosphate  (cytosol)
   Genes: CP000802_1_3587

ethylmalonyl-CoA pathway
1. rxn03874 (3-HYDROXBUTYRYL-COA-DEHYDRATASE-RXN)
   (3R)-3-hydroxybutanoyl-CoA <=> crotonyl-CoA + H2O  (cytosol)
   Genes: CP000802_1_1469
2. acetyl-CoA C-acyltransferase FadI (ACETYL-COA-ACETYLTRANSFER-RXN)
   2 acetyl-CoA <=> coenzyme A + acetoacetyl-CoA  (cytosol)
   Genes: (CP000802_1_2355) or (CP000802_1_4068) or (CP000802_1_2482) or (CP000802_1_2986) or (CP000802_1_1479)

ketogenesis
1. (R)-3-Hydroxybutanoate:NAD+ oxidoreductase (3-HYDROXYBUTYRATE-DEHYDROGENASE-RXN)
   (R)-3-hydroxybutanoate + NAD+ <=> acetoacetate + NADH + H+  (cytosol)
   Genes: CP000802_1_3056
2. acetyl-CoA C-acyltransferase FadI (ACETYL-COA-ACETYLTRANSFER-RXN)
   2 acetyl-CoA <=> coenzyme A + acetoacetyl-CoA  (cytosol)
   Genes: (CP000802_1_2355) or (CP000802_1_4068) or (CP000802_1_2482) or (CP000802_1_2986) or (CP000802_1_1479)

3-oxoadipate degradation
1. 3-oxoadipate CoA-transferase, subunit A (3-OXOADIPATE-COA-TRANSFERASE-RXN)
   succinyl-CoA + 3-oxoadipate => succinate + 3-oxoadipyl-CoA  (cytosol)
   Genes: CP000802_1_2352
2. beta-ketoadipyl CoA thiolase (RXN-3641)
   3-oxoadipyl-CoA + coenzyme A => succinyl-CoA + acetyl-CoA  (cytosol)
   Genes: (CP000802_1_1479) or (CP000802_1_1474)

mannosylglycerate biosynthesis I
1. alpha-D-mannosyl-3-phosphoglycerate phosphohydrolase (3.1.3.70-RXN)
   H2O + 2-O-(α-D-mannosyl)-3-phospho-D-glycerate => 2-O-(α-D-mannosyl)-D-glycerate + phosphate  (cytosol)
   Genes: predicted_EC042_2113_vs_CP000802.1;predicted_ECIAI1_2035_vs_CP000802.1

acyl carrier protein metabolism
1. acyl carrier protein phosphodiesterase (3.1.4.14-RXN)
   all holo-acyl carrier proteins + H2O => 4'-phosphopantetheine + all apo-acyl carrier proteins + H+  (cytosol)
   Genes: (CP000802_1_0473) or (CP000802_1_1490)
2. holo-(acyl-carrier-protein) synthase (HOLO-ACP-SYNTH-RXN)
   all apo-acyl carrier proteins + coenzyme A => adenosine 3',5'-bisphosphate + all holo-acyl carrier proteins + H+  (cytosol)
   Genes: (CP000802_1_3677) or (CP000802_1_0630) or (CP000802_1_2709)

protein N-glycosylation processing phase (plants and animals)
1. Glc3Man9NAc2 oligosaccharide glucosidase (3.2.1.106-RXN)
   Glc3Man9GlcNAc2-[protein] + H2O => Glc2Man9GlcNAc2-[protein] + β-D-glucopyranose  (cytosol)
   Genes: CP000802_1_3260

protein N-glycosylation processing phase (yeast)
1. Glc3Man9NAc2 oligosaccharide glucosidase (3.2.1.106-RXN)
   Glc3Man9GlcNAc2-[protein] + H2O => Glc2Man9GlcNAc2-[protein] + β-D-glucopyranose  (cytosol)
   Genes: CP000802_1_3260

cellulose and hemicellulose degradation (cellulolosome)
1. 1,4-beta-xylan xylanohydrolase (3.2.1.8-RXN)
   a (1→4)-β-D-xylan + H2O => a (1->4)-β-D-xylan oligosaccharide  (cytosol)
   Genes: predicted_UTI89_C4270_vs_CP000802.1;predicted_ECIAI1_3899_vs_CP000802.1

(1,4)-beta-D-xylan degradation
1. 1,4-beta-xylan xylanohydrolase (3.2.1.8-RXN)
   a (1→4)-β-D-xylan + H2O => a (1->4)-β-D-xylan oligosaccharide  (cytosol)
   Genes: predicted_UTI89_C4270_vs_CP000802.1;predicted_ECIAI1_3899_vs_CP000802.1

vancomycin resistance II
1. D-alanyl-D-alanine dipeptidase (3.4.13.22-RXN)
   D-alanyl-D-alanine + H2O => 2 D-alanine  (cytosol)
   Genes: CP000802_1_1566

vancomycin resistance I
1. D-alanyl-D-alanine dipeptidase (3.4.13.22-RXN)
   D-alanyl-D-alanine + H2O => 2 D-alanine  (cytosol)
   Genes: CP000802_1_1566
2. D-lactate dehydrogenase (DLACTDEHYDROGNAD-RXN)
   (R)-lactate + NAD+ <=> pyruvate + NADH + H+  (cytosol)
   Genes: (CP000802_1_1462) or (CP000802_1_2258)

arsenate detoxification II
1. arsenite efflux via ATP hydrolysis (3.6.3.16-RXN)
   ATP [cytosol] + arsenous acid [cytosol] + H2O [cytosol] => arsenous acid [extracellular] + phosphate [cytosol] + H+ [cytosol] + ADP [cytosol]
   Genes: CP000802_1_1270

roxarsone degradation I
1. arsenite efflux via ATP hydrolysis (3.6.3.16-RXN)
   ATP [cytosol] + arsenous acid [cytosol] + H2O [cytosol] => arsenous acid [extracellular] + phosphate [cytosol] + H+ [cytosol] + ADP [cytosol]
   Genes: CP000802_1_1270

arsenate detoxification III (mycothiol)
1. arsenite efflux via ATP hydrolysis (3.6.3.16-RXN)
   ATP [cytosol] + arsenous acid [cytosol] + H2O [cytosol] => arsenous acid [extracellular] + phosphate [cytosol] + H+ [cytosol] + ADP [cytosol]
   Genes: CP000802_1_1270

2,3-dihydroxybenzoate degradation
1. (2Z)-5-oxohex-2-enedioate carboxy-lyase (2-oxopent-4-enoate-forming) (4.1.1.77-RXN)
   (3E)-2-oxohex-3-enedioate + H+ => (2Z)-2-hydroxypenta-2,4-dienoate + CO2  (cytosol)
   Genes: CP000802_1_4578

protocatechuate degradation III (para-cleavage pathway)
1. (2Z)-5-oxohex-2-enedioate carboxy-lyase (2-oxopent-4-enoate-forming) (4.1.1.77-RXN)
   (3E)-2-oxohex-3-enedioate + H+ => (2Z)-2-hydroxypenta-2,4-dienoate + CO2  (cytosol)
   Genes: CP000802_1_4578

orthanilate degradation
1. (2Z)-5-oxohex-2-enedioate carboxy-lyase (2-oxopent-4-enoate-forming) (4.1.1.77-RXN)
   (3E)-2-oxohex-3-enedioate + H+ => (2Z)-2-hydroxypenta-2,4-dienoate + CO2  (cytosol)
   Genes: CP000802_1_4578

2-nitrobenzoate degradation I
1. (2Z)-5-oxohex-2-enedioate carboxy-lyase (2-oxopent-4-enoate-forming) (4.1.1.77-RXN)
   (3E)-2-oxohex-3-enedioate + H+ => (2Z)-2-hydroxypenta-2,4-dienoate + CO2  (cytosol)
   Genes: CP000802_1_4578

catechol degradation to 2-hydroxypentadienoate II
1. (2Z)-5-oxohex-2-enedioate carboxy-lyase (2-oxopent-4-enoate-forming) (4.1.1.77-RXN)
   (3E)-2-oxohex-3-enedioate + H+ => (2Z)-2-hydroxypenta-2,4-dienoate + CO2  (cytosol)
   Genes: CP000802_1_4578

4-amino-3-hydroxybenzoate degradation
1. (2Z)-5-oxohex-2-enedioate carboxy-lyase (2-oxopent-4-enoate-forming) (4.1.1.77-RXN)
   (3E)-2-oxohex-3-enedioate + H+ => (2Z)-2-hydroxypenta-2,4-dienoate + CO2  (cytosol)
   Genes: CP000802_1_4578

3-chlorocatechol degradation III (meta pathway)
1. (2Z)-5-oxohex-2-enedioate carboxy-lyase (2-oxopent-4-enoate-forming) (4.1.1.77-RXN)
   (3E)-2-oxohex-3-enedioate + H+ => (2Z)-2-hydroxypenta-2,4-dienoate + CO2  (cytosol)
   Genes: CP000802_1_4578

2,2'-dihydroxybiphenyl degradation
1. (2Z)-5-oxohex-2-enedioate carboxy-lyase (2-oxopent-4-enoate-forming) (4.1.1.77-RXN)
   (3E)-2-oxohex-3-enedioate + H+ => (2Z)-2-hydroxypenta-2,4-dienoate + CO2  (cytosol)
   Genes: CP000802_1_4578

2-amino-3-carboxymuconate semialdehyde degradation to 2-hydroxypentadienoate
1. (2Z)-5-oxohex-2-enedioate carboxy-lyase (2-oxopent-4-enoate-forming) (4.1.1.77-RXN)
   (3E)-2-oxohex-3-enedioate + H+ => (2Z)-2-hydroxypenta-2,4-dienoate + CO2  (cytosol)
   Genes: CP000802_1_4578

2-aminophenol degradation
1. (2Z)-5-oxohex-2-enedioate carboxy-lyase (2-oxopent-4-enoate-forming) (4.1.1.77-RXN)
   (3E)-2-oxohex-3-enedioate + H+ => (2Z)-2-hydroxypenta-2,4-dienoate + CO2  (cytosol)
   Genes: CP000802_1_4578

4-hydroxy-4-methyl-L-glutamate biosynthesis
1. L-serine ammonia-lyase (4.1.3.17-RXN)
   4-hydroxy-4-methyl-2-oxoglutarate <=> 2 pyruvate  (cytosol)
   Genes: CP000802_1_3299

erythro-tetrahydrobiopterin biosynthesis I
1. GTP cyclohydrolase I (GTP-CYCLOHYDRO-I-RXN)
   GTP + H2O => H+ + formate + 7,8-dihydroneopterin 3'-triphosphate  (cytosol)
   Genes: (CP000802_1_2930) or (CP000802_1_2277)
2. 2-Amino-4-hydroxy-6-(erythro-1,2,3-trihydroxypropyl) (4.2.3.12-RXN)
   7,8-dihydroneopterin 3'-triphosphate => triphosphate + H+ + (6R)-6-pyruvoyl-5,6,7,8-tetrahydropterin  (cytosol)
   Genes: CP000802_1_2896

threo-tetrahydrobiopterin biosynthesis
1. GTP cyclohydrolase I (GTP-CYCLOHYDRO-I-RXN)
   GTP + H2O => H+ + formate + 7,8-dihydroneopterin 3'-triphosphate  (cytosol)
   Genes: (CP000802_1_2930) or (CP000802_1_2277)
2. 2-Amino-4-hydroxy-6-(erythro-1,2,3-trihydroxypropyl) (4.2.3.12-RXN)
   7,8-dihydroneopterin 3'-triphosphate => triphosphate + H+ + (6R)-6-pyruvoyl-5,6,7,8-tetrahydropterin  (cytosol)
   Genes: CP000802_1_2896

trans-4-hydroxy-L-proline degradation I
1. 2-dehydro-3-deoxyphosphogluconate aldolase/4-hydroxy-2-oxoglutarate aldolase (4OH2OXOGLUTARALDOL-RXN)
   (4R)-4-hydroxy-2-oxoglutarate <=> glyoxylate + pyruvate  (cytosol)
   Genes: CP000802_1_1936

CMP-legionaminate biosynthesis I
1. glutamine-fructose-6-phosphate transaminase (isomerizing) (L-GLN-FRUCT-6-P-AMINOTRANS-RXN)
   L-glutamine + β-D-fructofuranose 6-phosphate <=> D-glucosamine 6-phosphate + L-glutamate  (cytosol)
   Genes: CP000802_1_3944
2. phosphoglucosamine mutase (5.4.2.10-RXN)
   D-glucosamine 6-phosphate <=> α-D-glucosamine 1-phosphate  (cytosol)
   Genes: CP000802_1_3370

superpathway of glycolysis and the Entner-Doudoroff pathway
1. glucose-6-phosphate 1-dehydrogenase (GLU6PDEHYDROG-RXN)
   D-glucopyranose 6-phosphate + NADP+ => 6-phospho D-glucono-1,5-lactone + NADPH + H+  (cytosol)
   Genes: CP000802_1_1938
2. 6-phosphogluconolactonase (6PGLUCONOLACT-RXN)
   6-phospho D-glucono-1,5-lactone + H2O => H+ + D-gluconate 6-phosphate  (cytosol)
   Genes: (CP000802_1_0818) or (CP000802_1_3932)

PWY-8254
1. 3alpha,7alpha,12alpha-Trihydroxy-5beta-cholanate:NAD+ (7-ALPHA-HYDROXYSTEROID-DEH-RXN)
   cholate + NAD+ => H+ + NADH + 3α,12α-dihydroxy-7-oxo-5β-cholan-24-oate  (cytosol)
   Genes: CP000802_1_1686
2. chenodeoxycholate dehydrogenase (RXN-16033)
   chenodeoxycholate + NAD+ => 7-oxolithocholate + NADH + H+  (cytosol)
   Genes: CP000802_1_1686

8-amino-7-oxononanoate biosynthesis III
1. 8-amino-7-oxononanoate synthase (7KAPSYN-RXN)
   H+ + L-alanine + pimeloyl-CoA => CO2 + coenzyme A + (8S)-8-amino-7-oxononanoate  (cytosol)
   Genes: (CP000802_1_0827) or (CP000802_1_3156)

molybdenum cofactor biosynthesis
1. molybdate ABC transporter, ATP-binding protein (ABC-19-RXN)
   ATP [cytosol] + molybdate [extracellular] + H2O [cytosol] => ADP [cytosol] + phosphate [cytosol] + molybdate [cytosol] + H+ [cytosol]
   Genes: CP000802_1_0816
2. ATP:molybdopterin adenylyltransferase (RXN-8344)
   H+ + molybdopterin + ATP => diphosphate + molybdopterin adenine dinucleotide  (cytosol)
   Genes: CP000802_1_0010

2-deoxy-D-ribose degradation I
1. deoxyribose-phosphate aldolase (DEOXYRIBOSE-P-ALD-RXN)
   2-deoxy-D-ribose 5-phosphate <=> acetaldehyde + D-glyceraldehyde 3-phosphate  (cytosol)
   Genes: (CP000802_1_4615) or (CP000802_1_4614) or (CP000802_1_4106)
2. acetaldehyde dehydrogenase (ACETALD-DEHYDROG-RXN)
   acetaldehyde + coenzyme A + NAD+ <=> acetyl-CoA + NADH + H+  (cytosol)
   Genes: (CP000802_1_2573) or (CP000802_1_1343) or (CP000802_1_0415)

L-threonine degradation IV
1. low-specificity L-threonine aldolase (THREONINE-ALDOLASE-RXN)
   L-threonine <=> glycine + acetaldehyde  (cytosol)
   Genes: CP000802_1_0971
2. acetaldehyde dehydrogenase (ACETALD-DEHYDROG-RXN)
   acetaldehyde + coenzyme A + NAD+ <=> acetyl-CoA + NADH + H+  (cytosol)
   Genes: (CP000802_1_2573) or (CP000802_1_1343) or (CP000802_1_0415)

triethylamine degradation
1. acetaldehyde dehydrogenase (ACETALD-DEHYDROG-RXN)
   acetaldehyde + coenzyme A + NAD+ <=> acetyl-CoA + NADH + H+  (cytosol)
   Genes: (CP000802_1_2573) or (CP000802_1_1343) or (CP000802_1_0415)

ethanol degradation I
1. S-(hydroxymethyl)glutathione dehydrogenase/class III alcohol dehydrogenase (ALCOHOL-DEHYDROG-RXN)
   ethanol + NAD+ <=> acetaldehyde + NADH + H+  (cytosol)
   Genes: (CP000802_1_2935) or (CP000802_1_4107) or (CP000802_1_0390) or (CP000802_1_3445) or (CP000802_1_1343) or (CP000802_1_1556) or (CP000802_1_2571) or (CP000802_1_3797) or (CP000802_1_0421) or (CP000802_1_0650)
2. acetaldehyde dehydrogenase (ACETALD-DEHYDROG-RXN)
   acetaldehyde + coenzyme A + NAD+ <=> acetyl-CoA + NADH + H+  (cytosol)
   Genes: (CP000802_1_2573) or (CP000802_1_1343) or (CP000802_1_0415)

2-aminoethylphosphonate degradation I
1. acetaldehyde dehydrogenase (ACETALD-DEHYDROG-RXN)
   acetaldehyde + coenzyme A + NAD+ <=> acetyl-CoA + NADH + H+  (cytosol)
   Genes: (CP000802_1_2573) or (CP000802_1_1343) or (CP000802_1_0415)

sulfoacetaldehyde degradation IV
1. acetaldehyde dehydrogenase (ACETALD-DEHYDROG-RXN)
   acetaldehyde + coenzyme A + NAD+ <=> acetyl-CoA + NADH + H+  (cytosol)
   Genes: (CP000802_1_2573) or (CP000802_1_1343) or (CP000802_1_0415)

acetate and ATP formation from acetyl-CoA II
1. Acetate:CoA ligase (ADP-forming) (ACETATE--COA-LIGASE-ADP-FORMING-RXN)
   coenzyme A + ATP + acetate <=> phosphate + acetyl-CoA + ADP  (cytosol)
   Genes: CP000802_1_2732

pyruvate fermentation to acetate III
1. Acetate:CoA ligase (ADP-forming) (ACETATE--COA-LIGASE-ADP-FORMING-RXN)
   coenzyme A + ATP + acetate <=> phosphate + acetyl-CoA + ADP  (cytosol)
   Genes: CP000802_1_2732
2. pyruvate oxidoreductase (PYRUFLAVREDUCT-RXN)
   2 an oxidized ferredoxin [iron-sulfur] cluster + pyruvate + coenzyme A <=> acetyl-CoA + CO2 + 2 a reduced ferredoxin [iron-sulfur] cluster + H+  (cytosol)
   Genes: CP000802_1_1097

acetate conversion to acetyl-CoA
1. acetate--CoA ligase (ACETATE--COA-LIGASE-RXN)
   coenzyme A + ATP + acetate => acetyl-CoA + diphosphate + AMP  (cytosol)
   Genes: CP000802_1_4313

ethanol degradation III
1. Acetaldehyde:NAD+ oxidoreductase (RXN66-3)
   acetaldehyde + H2O + NAD+ => NADH + 2 H+ + acetate  (cytosol)
   Genes: CP000802_1_1408
2. acetate--CoA ligase (ACETATE--COA-LIGASE-RXN)
   coenzyme A + ATP + acetate => acetyl-CoA + diphosphate + AMP  (cytosol)
   Genes: CP000802_1_4313

cis-genanyl-CoA degradation
1. acetate--CoA ligase (ACETATE--COA-LIGASE-RXN)
   coenzyme A + ATP + acetate => acetyl-CoA + diphosphate + AMP  (cytosol)
   Genes: CP000802_1_4313

acetate and ATP formation from acetyl-CoA I
1. propionate kinase (ACETATEKIN-RXN)
   ATP + acetate <=> ADP + acetyl phosphate  (cytosol)
   Genes: (CP000802_1_3302) or (CP000802_1_2435) or (CP000802_1_1935)
2. phosphate acetyltransferase (PHOSACETYLTRANS-RXN)
   phosphate + acetyl-CoA <=> acetyl phosphate + coenzyme A  (cytosol)
   Genes: (CP000802_1_2576) or (CP000802_1_2436) or (CP000802_1_2581) or (CP000802_1_2680)

glycine degradation (Stickland reaction)
1. propionate kinase (ACETATEKIN-RXN)
   ATP + acetate <=> ADP + acetyl phosphate  (cytosol)
   Genes: (CP000802_1_3302) or (CP000802_1_2435) or (CP000802_1_1935)

acetoacetate degradation (to acetyl CoA)
1. Acetoacetyl-CoA:acetate CoA-transferase (ACETOACETYL-COA-TRANSFER-RXN)
   acetyl-CoA + acetoacetate <=> acetate + acetoacetyl-CoA  (cytosol)
   Genes: CP000802_1_4450
2. acetyl-CoA C-acyltransferase FadI (ACETYL-COA-ACETYLTRANSFER-RXN)
   2 acetyl-CoA <=> coenzyme A + acetoacetyl-CoA  (cytosol)
   Genes: (CP000802_1_2355) or (CP000802_1_4068) or (CP000802_1_2482) or (CP000802_1_2986) or (CP000802_1_1479)

pyruvate fermentation to (R)-acetoin II
1. acetolactate synthase (ACETOLACTSYN-RXN)
   H+ + 2 pyruvate => (S)-2-acetolactate + CO2  (cytosol)
   Genes: (CP000802_1_3885) or (CP000802_1_0083) or (CP000802_1_3884) or (CP000802_1_0084) or (CP000802_1_3986) or (CP000802_1_3985)

pyruvate fermentation to (R)-acetoin I
1. acetolactate synthase (ACETOLACTSYN-RXN)
   H+ + 2 pyruvate => (S)-2-acetolactate + CO2  (cytosol)
   Genes: (CP000802_1_3885) or (CP000802_1_0083) or (CP000802_1_3884) or (CP000802_1_0084) or (CP000802_1_3986) or (CP000802_1_3985)
2. RXN-6081
   an oxidized unknown electron carrier + H+ + (S)-2-acetolactate => diacetyl + CO2 + a reduced unknown two electron carrier  (cytosol)

isopropanol biosynthesis (engineered)
1. pyruvate oxidoreductase (PYRUFLAVREDUCT-RXN)
   2 an oxidized ferredoxin [iron-sulfur] cluster + pyruvate + coenzyme A <=> acetyl-CoA + CO2 + 2 a reduced ferredoxin [iron-sulfur] cluster + H+  (cytosol)
   Genes: CP000802_1_1097
2. acetyl-CoA C-acyltransferase FadI (ACETYL-COA-ACETYLTRANSFER-RXN)
   2 acetyl-CoA <=> coenzyme A + acetoacetyl-CoA  (cytosol)
   Genes: (CP000802_1_2355) or (CP000802_1_4068) or (CP000802_1_2482) or (CP000802_1_2986) or (CP000802_1_1479)

mevalonate pathway II (archaea)
1. acetyl-CoA C-acyltransferase FadI (ACETYL-COA-ACETYLTRANSFER-RXN)
   2 acetyl-CoA <=> coenzyme A + acetoacetyl-CoA  (cytosol)
   Genes: (CP000802_1_2355) or (CP000802_1_4068) or (CP000802_1_2482) or (CP000802_1_2986) or (CP000802_1_1479)
2. isopentenyl-diphosphate delta-isomerase, type 1 (IPPISOM-RXN)
   isopentenyl diphosphate <=> prenyl diphosphate  (cytosol)
   Genes: CP000802_1_3043

2-methylpropene degradation
1. acetyl-CoA C-acyltransferase FadI (ACETYL-COA-ACETYLTRANSFER-RXN)
   2 acetyl-CoA <=> coenzyme A + acetoacetyl-CoA  (cytosol)
   Genes: (CP000802_1_2355) or (CP000802_1_4068) or (CP000802_1_2482) or (CP000802_1_2986) or (CP000802_1_1479)
2. fatty oxidation complex, alpha subunit FadJ (RXN-11662)
   (S)-3-hydroxybutanoyl-CoA + NAD+ <=> acetoacetyl-CoA + NADH + H+  (cytosol)
   Genes: (CP000802_1_2481) or (CP000802_1_4069) or (CP000802_1_1477)

2-deoxy-D-ribose degradation II
1. acetyl-CoA C-acyltransferase FadI (ACETYL-COA-ACETYLTRANSFER-RXN)
   2 acetyl-CoA <=> coenzyme A + acetoacetyl-CoA  (cytosol)
   Genes: (CP000802_1_2355) or (CP000802_1_4068) or (CP000802_1_2482) or (CP000802_1_2986) or (CP000802_1_1479)
2. glycerate kinase (GKI-RXN)
   D-glycerate + ATP => H+ + 2-phospho-D-glycerate + ADP  (cytosol)
   Genes: (CP000802_1_0587) or (CP000802_1_3313)

(R)- and (S)-3-hydroxybutanoate biosynthesis (engineered)
1. acetyl-CoA C-acyltransferase FadI (ACETYL-COA-ACETYLTRANSFER-RXN)
   2 acetyl-CoA <=> coenzyme A + acetoacetyl-CoA  (cytosol)
   Genes: (CP000802_1_2355) or (CP000802_1_4068) or (CP000802_1_2482) or (CP000802_1_2986) or (CP000802_1_1479)
2. fatty oxidation complex, alpha subunit FadJ (RXN-11662)
   (S)-3-hydroxybutanoyl-CoA + NAD+ <=> acetoacetyl-CoA + NADH + H+  (cytosol)
   Genes: (CP000802_1_2481) or (CP000802_1_4069) or (CP000802_1_1477)

polyhydroxybutanoate biosynthesis
1. acetyl-CoA C-acyltransferase FadI (ACETYL-COA-ACETYLTRANSFER-RXN)
   2 acetyl-CoA <=> coenzyme A + acetoacetyl-CoA  (cytosol)
   Genes: (CP000802_1_2355) or (CP000802_1_4068) or (CP000802_1_2482) or (CP000802_1_2986) or (CP000802_1_1479)

methyl tert-butyl ether degradation
1. acetyl-CoA C-acyltransferase FadI (ACETYL-COA-ACETYLTRANSFER-RXN)
   2 acetyl-CoA <=> coenzyme A + acetoacetyl-CoA  (cytosol)
   Genes: (CP000802_1_2355) or (CP000802_1_4068) or (CP000802_1_2482) or (CP000802_1_2986) or (CP000802_1_1479)
2. fatty oxidation complex, alpha subunit FadJ (RXN-11662)
   (S)-3-hydroxybutanoyl-CoA + NAD+ <=> acetoacetyl-CoA + NADH + H+  (cytosol)
   Genes: (CP000802_1_2481) or (CP000802_1_4069) or (CP000802_1_1477)

mevalonate pathway III (archaea)
1. acetyl-CoA C-acyltransferase FadI (ACETYL-COA-ACETYLTRANSFER-RXN)
   2 acetyl-CoA <=> coenzyme A + acetoacetyl-CoA  (cytosol)
   Genes: (CP000802_1_2355) or (CP000802_1_4068) or (CP000802_1_2482) or (CP000802_1_2986) or (CP000802_1_1479)
2. isopentenyl-diphosphate delta-isomerase, type 1 (IPPISOM-RXN)
   isopentenyl diphosphate <=> prenyl diphosphate  (cytosol)
   Genes: CP000802_1_3043

mevalonate pathway IV (archaea)
1. acetyl-CoA C-acyltransferase FadI (ACETYL-COA-ACETYLTRANSFER-RXN)
   2 acetyl-CoA <=> coenzyme A + acetoacetyl-CoA  (cytosol)
   Genes: (CP000802_1_2355) or (CP000802_1_4068) or (CP000802_1_2482) or (CP000802_1_2986) or (CP000802_1_1479)
2. isopentenyl-diphosphate delta-isomerase, type 1 (IPPISOM-RXN)
   isopentenyl diphosphate <=> prenyl diphosphate  (cytosol)
   Genes: CP000802_1_3043